# Cardiolipin Biosynthesis CL(16:0/22:5(7Z,10Z,13Z,16Z,19Z)/22:5(4Z,7Z,10Z,13Z,16Z)/18:1(9Z)) (SMP0027431, PW028308)

Organism: Homo sapiens
Category: Metabolic

## Summary
Cardiolipin (CL) is an important component of the inner mitochondrial membrane where it constitutes about 20% of the total lipid composition. It is essential for the optimal function of numerous enzymes that are involved in mitochondrial energy metabolism. (Wikipedia) Cardiolipin biosynthesis occurs mainly in the mitochondria, but there also exists an alternative synthesis route for CDP-diacylglycerol that takes place in the endoplasmic reticulum. This second route may supplement this pathway. All membrane-localized enzymes are coloured dark green in the image. First, dihydroxyacetone phosphate (or glycerone phosphate) from glycolysis is used by the cytosolic enzyme glycerol-3-phosphate dehydrogenase [NAD(+)] to synthesize sn-glycerol 3-phosphate. Second, the mitochondrial outer membrane enzyme glycerol-3-phosphate acyltransferase esterifies an acyl-group to the sn-1 position of sn-glycerol 3-phosphate to form 1-acyl-sn-glycerol 3-phosphate (lysophosphatidic acid or LPA). Third, the enzyme 1-acyl-sn-glycerol-3-phosphate acyltransferase converts LPA into phosphatidic acid (PA or 1,2-diacyl-sn-glycerol 3-phosphate) by esterifying an acyl-group to the sn-2 position of the glycerol backbone. PA is then transferred to the inner mitochondrial membrane to continue cardiolipin synthesis. Fourth, magnesium-dependent phosphatidate cytidylyltransferase catalyzes the conversion of PA into CDP-diacylglycerol. Fifth, CDP-diacylglycerol--glycerol-3-phosphate 3-phosphatidyltransferase synthesizes phosphatidylglycerophosphate (PGP). Sixth, phosphatidylglycerophosphatase and protein-tyrosine phosphatase dephosphorylates PGP to form phosphatidylglycerol (PG). Last, cardiolipin synthase catalyzes the synthesis of cardiolipin by transferring a phosphatidyl group from a second CDP-diacylglycerol to PG. It requires a divalent metal cation cofactor.

## Proteins
Phosphatidate cytidylyltransferase 2 (CDS2, O95674); Cardiolipin synthase (CRLS1, Q9UJA2); CDP-diacylglycerol--glycerol-3-phosphate 3-phosphatidyltransferase, mitochondrial (PGS1, Q32NB8); Glycerol-3-phosphate acyltransferase 1, mitochondrial (GPAM, Q9HCL2); Glycerol-3-phosphate dehydrogenase [NAD(+)], cytoplasmic (GPD1, P21695); Phosphatidylglycerophosphatase and protein-tyrosine phosphatase 1 (PTPMT1, Q8WUK0); 1-acyl-sn-glycerol-3-phosphate acyltransferase epsilon (AGPAT5, Q9NUQ2)

## Metabolites
CDP-DG(16:0/22:5(7Z,10Z,13Z,16Z,19Z)); CDP-DG(22:5(4Z,7Z,10Z,13Z,16Z)/18:1(9Z)); CL(16:0/22:5(7Z,10Z,13Z,16Z,19Z)/22:5(4Z,7Z,10Z,13Z,16Z)/18:1(9Z)); Clupanodonoyl-CoA; Coenzyme A; Cytidine monophosphate; Cytidine triphosphate; Dihydroxyacetone phosphate; Glycerol 3-phosphate; Hydrogen Ion; LPA(16:0/0:0); NAD; NADH; PA(16:0/22:5(7Z,10Z,13Z,16Z,19Z)); PG(16:0/22:5(7Z,10Z,13Z,16Z,19Z)); PGP(16:0/22:5(7Z,10Z,13Z,16Z,19Z)); Palmityl-CoA; Phosphate; Pyrophosphate; Water

## Steps
1. NADH + Dihydroxyacetone phosphate + Hydrogen Ion => NAD + Glycerol 3-phosphate; enzyme: Glycerol-3-phosphate dehydrogenase [NAD(+)], cytoplasmic (GPD1)
2. Palmityl-CoA + Glycerol 3-phosphate => Coenzyme A + LPA(16:0/0:0); enzyme: Glycerol-3-phosphate acyltransferase 1, mitochondrial (GPAM)
3. Clupanodonoyl-CoA + LPA(16:0/0:0) => Coenzyme A + PA(16:0/22:5(7Z,10Z,13Z,16Z,19Z)); enzyme: 1-acyl-sn-glycerol-3-phosphate acyltransferase epsilon (AGPAT5)
4. PA(16:0/22:5(7Z,10Z,13Z,16Z,19Z)) + Cytidine triphosphate => CDP-DG(16:0/22:5(7Z,10Z,13Z,16Z,19Z)) + Pyrophosphate; enzyme: Phosphatidate cytidylyltransferase 2 (CDS2); EC 2.7.7.41
5. CDP-DG(16:0/22:5(7Z,10Z,13Z,16Z,19Z)) + Glycerol 3-phosphate => Cytidine monophosphate + PGP(16:0/22:5(7Z,10Z,13Z,16Z,19Z)); enzyme: CDP-diacylglycerol--glycerol-3-phosphate 3-phosphatidyltransferase, mitochondrial (PGS1); EC 2.7.8.5
6. Water + PGP(16:0/22:5(7Z,10Z,13Z,16Z,19Z)) => PG(16:0/22:5(7Z,10Z,13Z,16Z,19Z)) + Phosphate; enzyme: Phosphatidylglycerophosphatase and protein-tyrosine phosphatase 1 (PTPMT1)
7. CDP-DG(22:5(4Z,7Z,10Z,13Z,16Z)/18:1(9Z)) + PG(16:0/22:5(7Z,10Z,13Z,16Z,19Z)) => Cytidine monophosphate + CL(16:0/22:5(7Z,10Z,13Z,16Z,19Z)/22:5(4Z,7Z,10Z,13Z,16Z)/18:1(9Z)); enzyme: Cardiolipin synthase (CRLS1)

## Linked pathways
Glycolysis via Dihydroxyacetone phosphate

## References
PMID 16678169, PMID 21173190, PMID 22409430, PMID 18238778, PMID 16460752, PMID 24549054, PMID 7772607, PMID 14702039, PMID 17974005